Generic genome-scale metabolic model of Homo sapiens (QuantitativeBiology/ai-hackathon-humangem): Vitamin B12 metabolism
Organism: Homo sapiens
3 reactions and 2 genes.

- 2 aquacob(III)alamin + NADH => 2 cob(II)alamin + H+ + 2 H2O + NAD+ in the cytosol. aquacob(III)alamin reduction, no gene assigned. Rhea 24474, 24472; KEGG R00097; MetaNetX MNXR204385.
- cob(II)alamin + NADH <=> cob(I)alamin + H+ + NAD+ in the mitochondria. ATP:cob(I)alamin Co-beta-adenosyltransferase (EC 2.5.1.17), encoded by MMAB or MMAA. Rhea 28671.
- ATP + cob(I)alamin + H+ <=> cobamide-coenzyme + triphosphate in the mitochondria. ATP:cob(I)alamin Co-beta-adenosyltransferase (EC 2.5.1.17), encoded by MMAB or MMAA. KEGG R01492; MetaNetX MNXR126347.

Genes: MMAB, MMAA